Glycine, serine and threonine metabolism - Chlamydia trachomatis J/6276tet1
KEGG pathway ctjt00260
Organism: Chlamydia trachomatis J/6276tet1 (Prokaryotes > Bacteria > Chlamydiota > Chlamydia)
Genes are placed on KEGG's reference pathway by orthology. The organism may not use every step.
Class: Metabolism > Amino acid metabolism

Serine is derived from 3-phospho-D-glycerate, an intermediate of glycolysis, and glycine is derived from serine. Threonine is an essential amino acid, which animals cannot synthesize. In bacteria and plants, threonine is derived from aspartate.

## Reactions
- L-Aspartate => 4-Phospho-L-aspartate. ATP + L-Aspartate <=> ADP + 4-Phospho-L-aspartate (R00480, EC 2.7.2.4). Catalysed by aspartate kinase: CTJTET1_01895.
- 4-Phospho-L-aspartate => L-Aspartate 4-semialdehyde. L-Aspartate 4-semialdehyde + Orthophosphate + NADP+ <=> 4-Phospho-L-aspartate + NADPH + H+ (R02291, EC 1.2.1.11). Catalysed by aspartate-semialdehyde dehydrogenase: CTJTET1_01900.
- Glycine <=> L-Serine. 5,10-Methylenetetrahydrofolate + Glycine + H2O <=> Tetrahydrofolate + L-Serine (R00945, EC 2.1.2.1). Catalysed by glycine hydroxymethyltransferase: CTJTET1_02265.
- Dihydrolipoylprotein => Lipoylprotein. Dihydrolipoylprotein + NAD+ <=> Lipoylprotein + NADH + H+ (R03815, EC 1.8.1.4). Catalysed by dihydrolipoyl dehydrogenase: CTJTET1_02960.
- L-Serine => Phosphatidylserine. CDP-diacylglycerol + L-Serine <=> CMP + Phosphatidylserine (R01800, EC 2.7.8.8). Catalysed by CDP-diacylglycerol---serine O-phosphatidyltransferase: CTJTET1_04585.
- L-Serine => L-Tryptophan. L-Serine + Indoleglycerol phosphate <=> L-Tryptophan + D-Glyceraldehyde 3-phosphate + H2O (R02722, EC 4.2.1.20). Catalysed by tryptophan synthase alpha chain: CTJTET1_00895; tryptophan synthase beta chain: CTJTET1_00890.
- 2-Phospho-D-glycerate <=> 3-Phospho-D-glycerate (R01518, EC 5.4.2.11). Catalysed by 2,3-bisphosphoglycerate-dependent phosphoglycerate mutase: CTJTET1_03860.

## Other genes on the map
- CTJTET1_01460: glycine cleavage system protein H [K02437]
